Cysteine and methionine metabolism in Yarrowia lipolytica CLIB122
Subsystem of Model Exported from COBRA Toolbox (Ampholyt/ppa-yli-comparison), a genome-scale metabolic model of Yarrowia lipolytica CLIB122. It holds 21 reactions and 20 genes.

1. homoserine O-trans-acetylase
   acetyl-CoA + L-homoserine → CoA + O-acetyl-L-homoserine  (cytoplasm)
   Genes: YALI0E00836g

2. cystathionine gamma-synthase
   L-cysteine + O-acetyl-L-homoserine → H+_p+1 + acetate + L-cystathionine  (cytoplasm)
   Genes: YALI0D17402g

3. adenosylmethionine decarboxylase
   H+_p+1 + S-adenosyl-L-methionine → CO2 + S-adenosylmethioninamine  (cytoplasm)
   Genes: YALI0E20361g

4. spermidine synthase
   S-adenosylmethioninamine + putrescine → H+_p+1 + 5'-S-methyl-5'-thioadenosine + spermidine  (cytoplasm)
   Genes: YALI0E04763g or YALI0E33143g

5. O-succinylhomoserine lyase (L-cysteine)
   L-cysteine + O-succinyl-L-homoserine ⇌ H+_p+1 + L-cystathionine + succinate  (cytoplasm)
   Genes: YALI0D00605g or YALI0F05874g

6. cystathionine b-lyase
   H2O + L-cystathionine → pyruvate + ammonium + L-homocysteine  (cytoplasm)
   Genes: YALI0D00605g

7. 5-methyltetrahydropteroyltriglutamate-homocysteine S-methyltransferase
   5-methyltetrahydropteroyltri-L-glutamic acid + L-homocysteine → L-methionine + tetrahydropteroyltri-L-glutamic acid  (cytoplasm)
   Genes: YALI0E12683g

8. methionine adenosyltransferase
   H2O + L-methionine + ATP → phosphate + diphosphate + S-adenosyl-L-methionine  (cytoplasm)
   Genes: YALI0B14509g

9. homocysteine S-methyltransferase
   L-homocysteine + S-adenosyl-L-methionine → H+_p+1 + L-methionine + S-adenosyl-L-homocysteine  (cytoplasm)
   Genes: YALI0F25641g

10. adenosylhomocysteinase
   H2O + S-adenosyl-L-homocysteine → L-homocysteine + adenosine  (cytoplasm)
   Genes: YALI0F11759g

11. 5'-methylthioadenosine phosphorylase
   phosphate + 5'-S-methyl-5'-thioadenosine → adenine + S-methyl-5-thio-alpha-D-ribose 1-phosphate  (cytoplasm)
   Genes: YALI0B13420g

12. 5-methylthioribose-1-phosphate isomerase
   S-methyl-5-thio-alpha-D-ribose 1-phosphate ⇌ S-methyl-5-thio-D-ribulose 1-phosphate  (cytoplasm)
   Genes: YALI0A16698g

13. 5-methylthio-5-deoxy-D-ribulose 1-phosphate dehydratase
   S-methyl-5-thio-D-ribulose 1-phosphate → 5-(methylsulfanyl)-2,3-dioxopentyl phosphate + H2O  (cytoplasm)
   Genes: YALI0C20427g

14. 2,3-diketo-5-methylthio-1-phosphopentane degradation reaction
   5-(methylsulfanyl)-2,3-dioxopentyl phosphate + 3 H2O → 6 H+_p+1 + 4-methylthio-2-oxobutanoate + formate + phosphate  (cytoplasm)
   Genes: YALI0A14498g and YALI0D16797g

15. 2-keto-4-methylthiobutyrate transamination
   4-methylthio-2-oxobutanoate + L-glutamate → 2-oxoglutarate + L-methionine  (cytoplasm)

16. O-acetylhomoserine (thiol)-lyase
   O-acetyl-L-homoserine + methanethiol → H+_p+1 + L-methionine + acetate  (cytoplasm)
   Genes: YALI0D25168g

17. O-acetylhomoserine (thiol)-lyase
   O-acetyl-L-homoserine + hydrogen sulfide → H+_p+1 + L-homocysteine + acetate  (cytoplasm)
   Genes: YALI0D25168g

18. serine O-acetyltransferase
   acetyl-CoA + L-serine → CoA + O-acetyl-L-serine  (cytoplasm)

19. cysteine synthase
   hydrogen sulfide + O-acetyl-L-serine → H+_p+1 + acetate + L-cysteine  (cytoplasm)
   Genes: YALI0D25168g

20. O-succinylhomoserine lyase (elimination)
   O-succinyl-L-homoserine → ammonium + 2-oxobutanoate + succinate  (cytoplasm)
   Genes: YALI0C22088g or YALI0D17402g Closed in the default model.

21. L-Serine hydro-lyase
   L-serine → H2O + dehydroalanine  (cytoplasm)
   Genes: YALI0E10307g or YALI0B16214g

Genes: YALI0A14498g, YALI0D16797g, YALI0B13420g, YALI0E12683g, YALI0C20427g, YALI0A16698g, YALI0F11759g, YALI0E20361g, YALI0D00605g, YALI0D17402g, YALI0D25168g, YALI0F25641g, YALI0E00836g, YALI0B14509g, YALI0F05874g, YALI0E04763g, YALI0E33143g, YALI0C22088g, YALI0E10307g, YALI0B16214g